Glycerophospholipid metabolism - Bacillus thuringiensis BMB171
KEGG pathway btb00564
Organism: Bacillus thuringiensis BMB171 (Prokaryotes > Bacteria > Bacilli > Bacillus)
Genes are placed on KEGG's reference pathway by orthology. The organism may not use every step.
Class: Metabolism > Lipid metabolism

Reactions:
1,2-Diacyl-sn-glycerol => Phosphatidate. ATP + 1,2-Diacyl-sn-glycerol <=> ADP + Phosphatidate (R02240, EC 2.7.1.107). Catalysed by diacylglycerol kinase (ATP): BMB171_C0298.
Phosphatidylcholine => Choline phosphate + 1,2-Diacyl-sn-glycerol. Phosphatidylcholine + H2O <=> 1,2-Diacyl-sn-glycerol + Choline phosphate (R01312, EC 3.1.4.3). Catalysed by phospholipase C: plC (BMB171_C0589).
sn-Glycerol 3-phosphate <=> Glycerone phosphate. sn-Glycerol 3-phosphate + NAD+ <=> Glycerone phosphate + NADH + H+ (R00842, EC 1.1.1.94). Catalysed by glycerol-3-phosphate dehydrogenase (NAD(P)+): gpsA (BMB171_C1338).
1-Acyl-sn-glycerol 3-phosphate => Phosphatidate. Phosphatidate + CoA <=> 1-Acyl-sn-glycerol 3-phosphate + Acyl-CoA (R02241, EC 2.3.1.51). Catalysed by 1-acyl-sn-glycerol-3-phosphate acyltransferase: BMB171_C0190, BMB171_C1975.
sn-Glycerol 3-phosphate <=> Glycerone phosphate. sn-Glycerol 3-phosphate + NADP+ <=> Glycerone phosphate + NADPH + H+ (R00844, EC 1.1.1.94). Catalysed by glycerol-3-phosphate dehydrogenase (NAD(P)+): gpsA.
sn-Glycerol 3-phosphate <=> Glycerone phosphate. sn-Glycerol 3-phosphate + FAD <=> Glycerone phosphate + FADH2 (R00848, EC 1.1.5.3). Catalysed by glycerol-3-phosphate dehydrogenase: glpD (BMB171_C0911).
sn-Glycerol 3-phosphate => 1-Acyl-sn-glycerol 3-phosphate. Acyl phosphate + sn-Glycerol 3-phosphate <=> 1-Acyl-sn-glycerol 3-phosphate + Orthophosphate (R12241, EC 2.3.1.275). Catalysed by acyl phosphate:glycerol-3-phosphate acyltransferase: BMB171_C3279.
Phosphatidylethanolamine => Ethanolamine phosphate + 1,2-Diacyl-sn-glycerol. Phosphatidylethanolamine + H2O <=> 1,2-Diacyl-sn-glycerol + Ethanolamine phosphate (R02052, EC 3.1.4.3). Catalysed by phospholipase C: plC.
Phosphatidylglycerol => 1,2-Diacyl-sn-glycerol + 1,2-Diacyl-sn-glycerol. Phosphatidylglycerol + H2O <=> 1,2-Diacyl-sn-glycerol + sn-Glycerol 3-phosphate (R02027, EC 3.1.4.3). Catalysed by phospholipase C: plC.

Modules complete in this genome:
Phosphatidylethanolamine (PE) biosynthesis, PA => PS => PE (M00093)
